Model Exported from COBRA Toolbox (emilpaulitz/PCM): MetaCyc:1,4-dihydroxy-2-naphthoate biosynthesis II (plants)
Organism: an organism or community that the file does not name
6 reactions and 3 genes.

1. 4-(2-carboxyphenyl)-4-oxobutanoyl-CoA dehydratase (cyclizing), EC 4.1.3.36
   2-Succinylbenzoyl-CoA → H2O, water + 1,4-Dihydroxy-2-naphthoyl-CoA  (chloroplast)
   Note: Evidence and GPR from Uniprot or BRENDA

2. 1,4-dihydroxy-2-naphthoyl-CoA hydrolase, EC 3.1.2.28
   H2O, water + 1,4-Dihydroxy-2-naphthoyl-CoA ⇌ CoA + 4 H+, proton + 1,4-Dihydroxy-2-naphthoate  (chloroplast)

3. chorismate hydroxymutase, EC 5.4.4.2
   2 H+, proton + Chorismate ⇌ Isochorismate  (chloroplast)
   Genes: At1g18870 or At1g74710

4. 2-succinyl-5-enolpyruvyl-6-hydroxy-3-cyclohexene-1-carboxylate synthase, EC 2.2.1.9
   alpha-Ketoglutarate, 2-Oxoglutarate + 2 H+, proton + Isochorismate → CO2, carbon dioxide + 2-Succinyl-5-enolpyruvyl-6-hydroxy-3-cyclohexene-1-carboxylate  (chloroplast)
   Genes: At1g68890/At1g68900
   Note: Imported from aragem model, gpr from Uniprot

5. 2-succinyl-6-hydroxy-2,4-cyclohexadiene-1-carboxylate synthase, EC 4.2.99.20
   2-Succinyl-5-enolpyruvyl-6-hydroxy-3-cyclohexene-1-carboxylate → Pyruvate + H+, proton + (1R,6R)-6-Hydroxy-2-succinylcyclohexa-2,4-diene-1-carboxylate  (chloroplast)
   Genes: At1g68890/At1g68900
   Note: Imported from aragem model, gpr from Uniprot

6. (1R,6R)-6-hydroxy-2-succinylcyclohexa-2,4-diene-1-carboxylate hydrolyase (2-succinylbenzoate-forming), EC 4.2.1.113
   (1R,6R)-6-Hydroxy-2-succinylcyclohexa-2,4-diene-1-carboxylate → H2O, water + 2-Succinylbenzoate  (chloroplast)
   Genes: At1g68890/At1g68900
   Note: Imported from aragem model, gpr from Uniprot